iPfu, Genome-scale metabolic model of Pyrococcus furiosus Strain DSM 3638 (zhanglab/GEM-iPfu): "Aromatic amino acids metabolism, Tyrosine, Tryptophan and Phenylalanine Metabolism"
Organism: an organism or community that the file does not name
15 reactions and 14 genes.

1. Tryptophan synthase beta subunit (TrpB), EC 4.2.1.20, 4.2.1.122
   L-Serine (Ser-L) + Indole <=> H2O + L-Tryptophan (Trp-L)  (cytosol)
   Genes: PF1706 or PF1592
   Evidence: PMID 24835339, 26553994, 12435500, 21090805
   Note: "two tryptophan synthase beta-subunit paralogs have been reported in Thermococcus kodakarensis (pmid:24835339)"

2. L-Tryptophan:2-oxoglutarate aminotransferase (AroAT), EC 2.6.1.57
   2-Oxoglutarate (Akg) + L-Tryptophan (Trp-L) <=> L-Glutamic acid (Glu-L) + Indolepyruvate  (cytosol)
   Genes: PF0121
   Evidence: PMID 15803651

3. L-Phenylalanine:2-oxoglutarate aminotransferase (AroAT), EC 2.6.1.57
   2-Oxoglutarate (Akg) + L-Phenylalanine (Phe-L) <=> L-Glutamic acid (Glu-L) + Phenylpyruvate  (cytosol)
   Genes: PF0121
   Evidence: PMID 15803651

4. L-Tyrosine:2-oxoglutarate aminotransferase (AroAT), EC 2.6.1.57
   2-Oxoglutarate (Akg) + L-Tyrosine (Tyr-L) <=> L-Glutamic acid (Glu-L) + 3-(4-Hydroxyphenyl)pyruvate  (cytosol)
   Genes: PF0121
   Evidence: PMID 15803651

5. 4-Hydroxyphenylpyruvate ferredoxin oxidoreductase (IOR), EC 1.2.7.8
   Coenzyme A (CoA) + 2 Oxidized ferredoxin (2[4Fe-4S]) (Fdox) + 3-(4-Hydroxyphenyl)pyruvate <=> CO2 + 2 Proton (H+) + 2 Reduced ferredoxin (2[4Fe-4S]) (Fdred) + 4-Hydroxyphenylacetyl-CoA  (cytosol)
   Genes: PF0534 and (PF0845 or PF0533)
   Evidence: PMID 24163338

6. 3-(indol-3-yl)pyruvate ferredoxin oxidoreductase (IOR), EC 1.2.7.8
   Coenzyme A (CoA) + 2 Oxidized ferredoxin (2[4Fe-4S]) (Fdox) + Indolepyruvate <=> CO2 + 2 Proton (H+) + 2 Reduced ferredoxin (2[4Fe-4S]) (Fdred) + S-2-(indol-3-yl)acetyl-CoA  (cytosol)
   Genes: PF0534 and (PF0845 or PF0533)
   Evidence: PMID 24163338

7. Phenylpyruvate ferredoxin oxidoreductase (IOR), EC 1.2.7.8
   Coenzyme A (CoA) + 2 Oxidized ferredoxin (2[4Fe-4S]) (Fdox) + Phenylpyruvate <=> CO2 + 2 Proton (H+) + 2 Reduced ferredoxin (2[4Fe-4S]) (Fdred) + Phenylacetyl-CoA  (cytosol)
   Genes: PF0534 and (PF0845 or PF0533)
   Evidence: PMID 24163338

8. ADP-dependent Phenylacetate:CoA synthetase (ACS2-A, ACS5-A), EC 6.2.1.13
   ADP + Phosphate + Phenylacetyl-CoA => ATP + Coenzyme A (CoA) + Phenylacetic acid  (cytosol)
   Genes: PF1837 and (PF1838 or PF0532)
   Evidence: PMID 24669200

9. GDP-dependent Phenylacetate:CoA synthetase (ACS2-G, ACS5-G), EC 6.2.1.13
   Phosphate + GDP + Phenylacetyl-CoA => Coenzyme A (CoA) + GTP + Phenylacetic acid  (cytosol)
   Genes: PF1787 and (PF1838 or PF0532)
   Evidence: PMID 24669200

10. ADP-denpendent Indolylacetate:CoA synthetase (ACS2-A, ACS4-A), EC 6.2.1.13
   ADP + Phosphate + S-2-(indol-3-yl)acetyl-CoA => ATP + Coenzyme A (CoA) + Indole-3-acetate  (cytosol)
   Genes: PF1837 and (PF1085 or PF0532)
   Evidence: PMID 24669200

11. GDP-denpendent Indolylacetate:CoA synthetase (ACS2-G, ACS4-G), EC 6.2.1.13
   Phosphate + GDP + S-2-(indol-3-yl)acetyl-CoA => Coenzyme A (CoA) + GTP + Indole-3-acetate  (cytosol)
   Genes: PF1787 and (PF1085 or PF0532)
   Evidence: PMID 24669200

12. ADP-dependent (4-Hydroxyphenyl)acetate:CoA synthetase (ACS2-A, ACS5-A), EC 6.2.1.13
   ADP + Phosphate + 4-Hydroxyphenylacetyl-CoA => ATP + Coenzyme A (CoA) + 4-Hydroxyphenylacetate  (cytosol)
   Genes: PF1837 and (PF1838 or PF0532)
   Evidence: PMID 24669200

13. GDP-dependent (4-Hydroxyphenyl)acetate:CoA synthetase (ACS2-G, ACS5-G), EC 6.2.1.13
   Phosphate + GDP + 4-Hydroxyphenylacetyl-CoA => Coenzyme A (CoA) + GTP + 4-Hydroxyphenylacetate  (cytosol)
   Genes: PF1787 and (PF1838 or PF0532)
   Evidence: PMID 24669200

14. L-Tyrosine:tRNA(Tyr) ligase (AMP-forming), EC 6.1.1.1
   ATP + L-Tyrosine (Tyr-L) + tRNA(Tyr) <=> Diphosphate + AMP + L-Tyrosyl-tRNA(Tyr)  (cytosol)
   Genes: PF0862

15. L-Phenylalanine:tRNA(Ala) ligase (AMP-forming), EC 6.1.1.20
   ATP + L-Phenylalanine (Phe-L) + tRNA(Phe) <=> Diphosphate + AMP + L-Phenylalanyl-tRNA(Phe)  (cytosol)
   Genes: PF0990 and PF0989